Lysine biosynthesis in Francisella tularensis subsp. novicida
Subsystem of 264.27 (emmamglass/Bacterial_Pathogens_GENRE_Database), a genome-scale metabolic model of Francisella tularensis subsp. novicida. It holds 8 reactions and 14 genes.
The model file names no subsystems; reactions are grouped by the subsystem or pathway that their identifiers have in BiGG, VMH, KEGG or MetaCyc, so a group may be only a fragment of its pathway.
Gene identifiers with a prefix, such as ftn:FTN_1684, appear to be sequence matches in KEGG and can belong to other species.

- meso-2,6-Diaminopimelate + H+ -> L-Lysine + CO2 in the cytosol. DAP-decarboxylase (EC 4.1.1.20), encoded by ftn:FTN_1684 or caer:CSV91_01285 or ftd:AS84_969 or ftd:AS84_761.
- Saccharopine + H2O + NAD <-> 2-Oxoglutarate + NADH + L-Lysine + H+ in the cytosol. N6-(L-1,3-Dicarboxypropyl)-L-Lysine:Nad+ Oxidoreductase (L-Lysine-Forming) (EC 1.5.1.7), encoded by bxe:Bxe_A1992.
- L-2-Aminoadipate + 2-Oxoglutarate <-> 2-Oxoadipate + L-Glutamate in the cytosol. 2-Aminoadipic Aminotransferase (EC 2.6.1.39), encoded by otk:C6570_02750.
- UDP-N-acetylmuramoyl-L-alanyl-D-glutamate + ATP + meso-2,6-Diaminopimelate -> UDP-N-acetylmuramoyl-L-alanyl-D-gamma-glutamyl-meso-2-6-diaminopimelate + ADP + Phosphate + H+ in the cytosol. Udp-N-Acetylmuramoyl-L-Alanyl-D-Glutamate:(L)-Meso-2,6-Diaminoheptanedioate Gamma-Ligase (Adp-Forming) (EC 6.3.2.13), encoded by ftn:FTN_0520 or lmt:LMRG_01187 or mrm:A7982_03229.
- Ala-Ala + UDP-N-acetylmuramoyl-L-alanyl-D-gamma-glutamyl-meso-2-6-diaminopimelate + ATP <-> UDP-N-acetylmuramoyl-L-alanyl-D-glutamyl-6-carboxy-L-lysyl-D-alanyl- D-alanine + ADP + Phosphate + H+ in the cytosol. UDP-N-acetylmuramoyl-L-alanyl-D-glutamyl-meso-2,6-diaminopimeloyl-D-alanyl-D-alanine synthetase (EC 6.3.2.10, 6.3.2.15), encoded by halk:CUU95_12670 or net:Neut_0908 or ftu:FTT_0422.
- tetrahydrodipicolinate + H2O + Succinyl-CoA <-> N-Succinyl-L-2-amino-6-oxopimelate + CoA in the cytosol. Succinyl-Coa:2,3,4,5-Tetrahydropyridine-2,6-Dicarboxylate N-Succinyltransferase (EC 2.3.1.117), encoded by ftn:FTN_1727.
- NAD + tetrahydrodipicolinate <-> Dihydrodipicolinate + NADH + H+ in the cytosol. (S)-2,3,4,5-tetrahydropyridine-2,6-dicarboxylate:NAD(P)+ oxidoreductase (EC 1.3.1.26), encoded by ftd:AS84_758.
- NADP + tetrahydrodipicolinate <-> NADPH + H+ + Dihydrodipicolinate in the cytosol. (S)-2,3,4,5-tetrahydropyridine-2,6-dicarboxylate:NAD(P)+ oxidoreductase (EC 1.3.1.26), encoded by ftd:AS84_758.